Exchange/demand reaction in Salmonella enterica subsp enterica serovar Typhi str E98 3139
Subsystem of AGORA2 Salmonella enterica subsp enterica serovar Typhi str E98 3139, a genome-scale metabolic model of Salmonella enterica subsp enterica serovar Typhi str E98 3139, version 2.01. It holds 206 reactions and 101 genes.

1. Demand for ATP, Cytosolic (DM_atp_c_)
   ATP + H2O => ADP + H+ + phosphate  (cytosol)

2. DNA replication (dreplication)
   => DNA replication  (cytosol)
   Genes: unknown genes and (Salmonellentericaenterica_010200009726 or Salmonellentericaenterica_010200009731) and unknown gene and Salmonellentericaenterica_010200016066 and Salmonellentericaenterica_010200013730 and (Salmonellentericaenterica_010200021309 or Salmonellentericaenterica_010200007541) and Salmonellentericaenterica_010200005681 and (Salmonellentericaenterica_010200017817 or Salmonellentericaenterica_010200005631) and unknown gene and Salmonellentericaenterica_010200015871 and Salmonellentericaenterica_010200000130 and unknown gene and Salmonellentericaenterica_010200013740 and Salmonellentericaenterica_010200018402 and unknown gene and Salmonellentericaenterica_010200023589 and unknown gene and (Salmonellentericaenterica_010200019486 or Salmonellentericaenterica_010200021359) and Salmonellentericaenterica_010200013745 and Salmonellentericaenterica_010200016026 and unknown genes

3. Protein biosynthesis (pbiosynthesis)
   => Protein biosynthesis  (cytosol)
   Genes: Salmonellentericaenterica_010200003259 and (Salmonellentericaenterica_010200008698 or Salmonellentericaenterica_010200006036) and Salmonellentericaenterica_010200005841 and Salmonellentericaenterica_010200003299 and Salmonellentericaenterica_010200003289 and (Salmonellentericaenterica_010200003274 or Salmonellentericaenterica_010200007606) and Salmonellentericaenterica_010200012605 and Salmonellentericaenterica_010200003324 and Salmonellentericaenterica_010200002256 and Salmonellentericaenterica_010200001609 and Salmonellentericaenterica_010200025776 and Salmonellentericaenterica_010200003264 and unknown gene and Salmonellentericaenterica_010200021399 and Salmonellentericaenterica_010200005846 and Salmonellentericaenterica_010200002821 and Salmonellentericaenterica_010200003344 and Salmonellentericaenterica_010200001989 and Salmonellentericaenterica_010200003309 and Salmonellentericaenterica_010200006421 and Salmonellentericaenterica_010200003334 and Salmonellentericaenterica_010200008528 and Salmonellentericaenterica_010200005786 and (Salmonellentericaenterica_010200002301 or Salmonellentericaenterica_010200002296) and Salmonellentericaenterica_010200010321 and Salmonellentericaenterica_010200003104 and Salmonellentericaenterica_010200015876 and Salmonellentericaenterica_010200003249 and Salmonellentericaenterica_010200003329 and unknown gene and Salmonellentericaenterica_010200002826 and Salmonellentericaenterica_010200003319 and Salmonellentericaenterica_010200025795 and Salmonellentericaenterica_010200009811 and Salmonellentericaenterica_010200003544 and Salmonellentericaenterica_010200003304 and Salmonellentericaenterica_010200012600 and Salmonellentericaenterica_010200025048 and Salmonellentericaenterica_010200021394 and Salmonellentericaenterica_010200003314 and (Salmonellentericaenterica_010200004987 or Salmonellentericaenterica_010200004992) and Salmonellentericaenterica_010200005816 and Salmonellentericaenterica_010200003269 and (Salmonellentericaenterica_010200007601 or Salmonellentericaenterica_010200018407) and Salmonellentericaenterica_010200003339 and unknown gene and Salmonellentericaenterica_010200025043 and Salmonellentericaenterica_010200003294 and Salmonellentericaenterica_010200014677 and Salmonellentericaenterica_010200010421 and Salmonellentericaenterica_010200003214 and Salmonellentericaenterica_010200014687 and Salmonellentericaenterica_010200005801 and Salmonellentericaenterica_010200003089 and Salmonellentericaenterica_010200003284 and unknown gene and Salmonellentericaenterica_010200011955 and unknown gene and Salmonellentericaenterica_010200004751 and Salmonellentericaenterica_010200021999 and unknown gene and Salmonellentericaenterica_010200018012 and unknown gene and Salmonellentericaenterica_010200010426 and Salmonellentericaenterica_010200014682 and Salmonellentericaenterica_010200005796 and unknown gene and Salmonellentericaenterica_010200000120 and Salmonellentericaenterica_010200005806 and Salmonellentericaenterica_010200003349 and (Salmonellentericaenterica_010200012610 or Salmonellentericaenterica_010200023398) and Salmonellentericaenterica_010200023403 and unknown gene and Salmonellentericaenterica_010200005811 and Salmonellentericaenterica_010200023534 and Salmonellentericaenterica_010200005791 and Salmonellentericaenterica_010200011970

4. RNA transcription (rtranscription)
   => RNA transcription  (cytosol)
   Genes: (Salmonellentericaenterica_010200010346 or Salmonellentericaenterica_010200010341) and Salmonellentericaenterica_010200008828 and unknown gene and Salmonellentericaenterica_010200013750 and unknown genes and Salmonellentericaenterica_010200015906 and Salmonellentericaenterica_010200003094 and Salmonellentericaenterica_010200014692 and unknown gene and Salmonellentericaenterica_010200015866 and unknown gene and Salmonellentericaenterica_010200003254

Boundary reactions, cytosol, leaves the system: 4-Hydroxy-benzyl alcohol; 5-deoxyribose; 5-Methylthio-D-ribose; S-Adenosyl-4-methylthio-2-oxobutanoate; Hydroquinone; Sodium; Biotin; 5-Deoxyadenosine; [ThiS protein].

Boundary reactions, cytosol, both ways: 4,5-dihydroxy-2,3-pentanedione; Produced biomass; 5,6-Dimethylbenzimidazole; Sulfur; Thiocarboxy-[ThiS protein].

Boundary reactions, extracellular space, both ways: (S)-propane-1,2-diol; 1,5-Diaminopentane; 2-Dehydro-3-deoxy-D-gluconate; 2-Demethylmenaquinone 8; (3,4-dihydroxyphenyl)acetate; L-dopa; 3-Hydroxyphenylacetate; 4-Aminobutanoate; 5-Aminosalicylic Acid (Mesalamine); 5-Fluorouracil; 7-Aminoclonazepam; Acetate; N-Acetyl-5-Aminosalicylic Acid; Acetaldehyde; N-acetyl-D-glucosamine; N-Acetylisoniazid; N-acetylneuraminate; Adenine; Adenosine; Adenosylcobalamin; 2-Oxoglutarate; L-alanine; L-alanyl-L-aspartate; L-alanyl-L-glutamine; L-alanyl-L-glutamate; L-alanylglycine; L-alanyl-L-histidine; L-alanyl-L-leucine; L-alanyl-L-threonine; 7-Amino Nitrozepam; L-arabinose; Arbutin; L-arginine; L-aspartate; benzoate; Benzamide; calcium(2+); Cob(I)alamin; Cob(II)alamin; Cadmium; L-cysteinylglycine; Chloramphenicol; Citrate; Chloride; Carbon dioxide; Co2+; crotonobetaine; Cu2+; L-cysteine; Cytidine; Clonazepam; 2-deoxyadenosine; Deoxycytidine; Gemcitabine; 2,2-Difluorodeoxyuridine; Deoxyguanosine; 5,6-Dihydro-5-fluorouracil; Deoxyinosine; Dimethyl sulfide; Dimethyl sulfoxide; Dopamine; 2-deoxy-D-ribose; Deoxyuridine; Ethanolamine; Ethanol; 5-Fluorocytosine; Fe2+; Fe3+; Ferrichrome; Formate; D-Fructose; L-Fucose 1-phosphate; L-fucose; Fumarate; D-Glucose 6-phosphate; D-Galactose; D-Galactarate; galactitol; D-Glucosamine; gamma-butyrobetaine; glycolaldehyde; D-glucose; D-gluconate; D-glucarate(2-); D-glucuronate; L-glutamine; L-glutamate; Glycine; Glycyl-L-asparagine; Glycyl-L-aspartate; glycine betaine; Glycerol; Glycerol 3-phosphate; Gly-Cys; Glycyl-L-glutamine; Glycyl-L-glutamate; Glycylleucine; Glycyl-L-methionine; Glycylphenylalanine; Glycylproline; Glycyl-L-tyrosine; Guanosine; proton; Water; Hydrogen sulfide; Hexadecanoate (n-C16:0); Hg2+; L-histidine; Hypoxanthine; L-isoleucine; Inosine; Isoniazid; potassium; D-lactate; L-lactate; L-leucine; L-lysine; L-malate; Maltose; Maltohexaose; maltotriose; D-Mannose; D-Mannose 6-phosphate; mannotriose (beta-1,4); Melibiose; methanol; D-Methionine; L-methionine; L-methionyl-L-alanine; L-methionine-R-sulfoxide; L-Methionine Sulfoxide; magnesium; Mn2+; D-Mannitol; Menaquinone 8; Sodium; Nitrosochloramphenicol; Ammonium; NMN; Nitrite; Nitrate; Nitrazepam, Benzalin, Neozepam; O2; Oxaloacetate; octadecanoate (n-C18:0); Ornithine; oxalate(2-); Lead; p-Cresol; L-phenylalanine.

Boundary reactions, extracellular space, both ways: Protoheme; hydrogenphosphate; Pimelate; (R)-Pantothenate; Propionate; Diphosphate; Phenylpropanoate; L-proline; Putrescine; Pyruvate; D-ribose; L-Rhamnose; Salicin; D-glucitol; selenate; selenite; L-serine; Siroheme; sulfate; Spermidine; Succinate; Sucrose; Thiamin; Thymidine; trimethylamine; Trimethylamine N-oxide; Trehalose; L-tryptophan; thiosulfate(2-); tetradecanoate (n-C14:0); L-tyrosine; uracil; Uridine; L-valine; Xanthine; xanthosine; aldehydo-D-xylose; Zinc.

Genes: Salmonellentericaenterica_010200009726, Salmonellentericaenterica_010200009731, Salmonellentericaenterica_010200016066, Salmonellentericaenterica_010200013730, Salmonellentericaenterica_010200021309, Salmonellentericaenterica_010200007541, Salmonellentericaenterica_010200005681, Salmonellentericaenterica_010200017817, Salmonellentericaenterica_010200005631, Salmonellentericaenterica_010200015871, Salmonellentericaenterica_010200000130, Salmonellentericaenterica_010200013740, Salmonellentericaenterica_010200018402, Salmonellentericaenterica_010200023589, Salmonellentericaenterica_010200019486, Salmonellentericaenterica_010200021359, Salmonellentericaenterica_010200013745, Salmonellentericaenterica_010200016026, Salmonellentericaenterica_010200003259, Salmonellentericaenterica_010200008698, Salmonellentericaenterica_010200006036, Salmonellentericaenterica_010200005841, Salmonellentericaenterica_010200003299, Salmonellentericaenterica_010200003289, Salmonellentericaenterica_010200003274, Salmonellentericaenterica_010200007606, Salmonellentericaenterica_010200012605, Salmonellentericaenterica_010200003324, Salmonellentericaenterica_010200002256, Salmonellentericaenterica_010200001609, Salmonellentericaenterica_010200025776, Salmonellentericaenterica_010200003264, Salmonellentericaenterica_010200021399, Salmonellentericaenterica_010200005846, Salmonellentericaenterica_010200002821, Salmonellentericaenterica_010200003344, Salmonellentericaenterica_010200001989, Salmonellentericaenterica_010200003309, Salmonellentericaenterica_010200006421, Salmonellentericaenterica_010200003334, Salmonellentericaenterica_010200008528, Salmonellentericaenterica_010200005786, Salmonellentericaenterica_010200002301, Salmonellentericaenterica_010200002296, Salmonellentericaenterica_010200010321, Salmonellentericaenterica_010200003104, Salmonellentericaenterica_010200015876, Salmonellentericaenterica_010200003249, Salmonellentericaenterica_010200003329, Salmonellentericaenterica_010200002826, Salmonellentericaenterica_010200003319, Salmonellentericaenterica_010200025795, Salmonellentericaenterica_010200009811, Salmonellentericaenterica_010200003544, Salmonellentericaenterica_010200003304, Salmonellentericaenterica_010200012600, Salmonellentericaenterica_010200025048, Salmonellentericaenterica_010200021394, Salmonellentericaenterica_010200003314, Salmonellentericaenterica_010200004987, Salmonellentericaenterica_010200004992, Salmonellentericaenterica_010200005816, Salmonellentericaenterica_010200003269, Salmonellentericaenterica_010200007601, Salmonellentericaenterica_010200018407, Salmonellentericaenterica_010200003339, Salmonellentericaenterica_010200025043, Salmonellentericaenterica_010200003294, Salmonellentericaenterica_010200014677, Salmonellentericaenterica_010200010421, Salmonellentericaenterica_010200003214, Salmonellentericaenterica_010200014687, Salmonellentericaenterica_010200005801, Salmonellentericaenterica_010200003089, Salmonellentericaenterica_010200003284, Salmonellentericaenterica_010200011955, Salmonellentericaenterica_010200004751, Salmonellentericaenterica_010200021999, Salmonellentericaenterica_010200018012, Salmonellentericaenterica_010200010426, Salmonellentericaenterica_010200014682, Salmonellentericaenterica_010200005796, Salmonellentericaenterica_010200000120, Salmonellentericaenterica_010200005806, Salmonellentericaenterica_010200003349, Salmonellentericaenterica_010200012610, Salmonellentericaenterica_010200023398, Salmonellentericaenterica_010200023403, Salmonellentericaenterica_010200005811, Salmonellentericaenterica_010200023534, Salmonellentericaenterica_010200005791, Salmonellentericaenterica_010200011970, Salmonellentericaenterica_010200010346, Salmonellentericaenterica_010200010341, Salmonellentericaenterica_010200008828, Salmonellentericaenterica_010200013750, Salmonellentericaenterica_010200015906, Salmonellentericaenterica_010200003094, Salmonellentericaenterica_010200014692, Salmonellentericaenterica_010200015866, Salmonellentericaenterica_010200003254